One subsystem of Generated from BioCyc Pathway/Genome Database (bernardnguyen/RetSynth), a genome-scale metabolic model of an organism or community that the file does not name: 7 reactions and 6 genes.

1. RXN0-2361, EC 6.3.2.45
   UDP-N-acetyl-alpha-D-muramate + L-alanyl-gamma-D-glutamyl-meso-diaminopimelate + ATP → H+ + UDP-N-acetyl-alpha-D-muramoyl-L-alanyl-gamma-D-glutamyl-meso-2,6-diaminopimelate + ADP + phosphate  (CCO-CYTOSOL)
   Genes: b4233

2. N-acetylmuramic acid L-alanine amidase, EC 3.5.1.28
   GlcNAc-1,6-anhMurNAc-L-Ala-gamma-D-Glu-DAP-D-Ala + H2O → N-acetyl-beta-D-glucosamine(anhydrous)-N-acetylmuramate + L-alanyl-gamma-D-glutamyl-meso-2,6-diaminopimeloyl-D-alanine  (CCO-CYTOSOL)
   Genes: (b0110) or (b0867)

3. RXN0-5226, EC 3.2.1.52
   N-acetyl-beta-D-glucosamine(anhydrous)-N-acetylmuramate + H2O → N-acetyl-beta-D-glucosamine + 1,6-anhydro-N-acetyl-beta-muramate  (CCO-CYTOSOL)
   Genes: b1107

4. ATP:1,6-anhydro-N-acetyl-beta-muramate 6-phosphotransferase, EC 2.7.1.170
   1,6-anhydro-N-acetyl-beta-muramate + ATP + H2O → H+ + N-acetyl-beta-muramate 6-phosphate + ADP  (CCO-CYTOSOL)
   Genes: b1640

5. RXN0-4641-CPD0-881/WATER//CPD-16167/D-LACTATE.36., EC 4.2.1.126
   N-acetyl-beta-muramate 6-phosphate + H2O ⇌ N-acetyl-beta-D-glucosamine 6-phosphate + (R)-lactate  (CCO-CYTOSOL)
   Genes: b2428

6. RXN0-4641-CPD0-881/WATER//CPD-16168/D-LACTATE.36., EC 4.2.1.126
   N-acetyl-beta-muramate 6-phosphate + H2O ⇌ N-acetyl-alpha-D-glucosamine 6-phosphate + (R)-lactate  (CCO-CYTOSOL)
   Genes: b2428

7. MurNAc-6-P etherase, EC 4.2.1.126
   N-acetyl-beta-muramate 6-phosphate + H2O ⇌ N-acetyl-D-glucosamine 6-phosphate + (R)-lactate  (CCO-CYTOSOL)
   Genes: b2428

Subsystem: peptidoglycan recycling I